One subsystem of Path2Models BMID000000141417, a genome-scale metabolic model of Chlorobium chlorochromatii (strain CaD3): 2 reactions and 5 genes.
The model assigns no subsystems; reactions are grouped by the KEGG pathway of their KEGG reaction, so a group may be only a fragment of its pathway. Arrows are two-way because the pipeline did not curate directions.

1. L-Phenylalanine:2-oxoglutarate aminotransferase, EC 2.6.1.1, 2.6.1.24, 2.6.1.42, 2.6.1.5, 2.6.1.57, 2.6.1.58, 2.6.1.60, 2.6.1.7, 2.6.1.9
   2-oxoglutarate + L-phenylalanine ⇌ keto-phenylpyruvate + L-glutamate  (intracellular)
   Genes: Cag_1086 or Cag_1440 or MetaCyc_GHBW_808_MONOMER or MetaCyc_GHBW_1034_MONOMER or MetaCyc_GHBW_1453_MONOMER

2. L-phenylalanine:pyruvate aminotransferase, EC 2.6.1.58
   pyruvate + L-phenylalanine ⇌ keto-phenylpyruvate + L-alanine zwitterion  (intracellular)
   Genes: Cag_1086 or Cag_1440

Genes: Cag_1086, Cag_1440, MetaCyc_GHBW_808_MONOMER, MetaCyc_GHBW_1034_MONOMER, MetaCyc_GHBW_1453_MONOMER

Subsystem: Tropane, piperidine and pyridine alkaloid biosynthesis